Valine, leucine and isoleucine biosynthesis in Lachnoclostridium sp. UBA6475
Subsystem of 1946696.0 (lanl/friendlyNets), a genome-scale metabolic model of Lachnoclostridium sp. UBA6475. It holds 10 reactions and 12 genes.
The model file names no subsystems; reactions are grouped by the subsystem or pathway that their identifiers have in BiGG, VMH, KEGG or MetaCyc, so a group may be only a fragment of its pathway.

reaction | equation | compartment | EC | gene rule | PMID
rxn00902_c0: acetyl-CoA:3-methyl-2-oxobutanoate C-acetyltransferase (thioester-hydrolysing, carboxymethyl-forming) | H2O + Acetyl-CoA + 3-Methyl-2-oxobutanoate → 2-Isopropylmalate + CoA + H+ | cytosol | 2.3.3.13, 4.1.3.12 | WP_065548759.1 | -
rxn02789_c0: 2-Isopropylmalate hydro-lyase | 2-Isopropylmalate ⇌ H2O + 2-Isopropylmaleate | cytosol | 4.2.1.33 | (WP_065547951.1 and WP_065547952.1) or WP_065547952.1 or WP_065547951.1 | -
rxn02811_c0: 3-Isopropylmalate hydro-lyase | 3-Isopropylmalate ⇌ 2-Isopropylmaleate + H2O | cytosol | 4.2.1.33 | (WP_065547951.1 and WP_065547952.1) or WP_065547952.1 or WP_065547951.1 | -
rxn03435_c0: (R)-2,3-Dihydroxy-3-methylpentanoate:NADP+ oxidoreductase (isomerizing) | 2,3-Dihydroxy-3-methylvalerate + NADP ⇌ (R)-3-Hydroxy-3-methyl-2-oxopentanoate + NADPH + H+ | cytosol | 1.1.1.86 | WP_022202052.1 | -
rxn03062_c0: 3-Isopropylmalate:NAD+ oxidoreductase | NAD + 3-Isopropylmalate ⇌ 2-isopropyl-3-oxosuccinate + NADH + H+ | cytosol | 1.1.1.85 | WP_065550078.1 | -
rxn01208_c0: 2-Oxo-4-methyl-3-carboxypentanoate decarboxylation | H+ + 2-isopropyl-3-oxosuccinate → CO2 + 4MOP | cytosol | - | - | -
rxn03437_c0: (R)-2,3-Dihydroxy-3-methylpentanoate hydro-lyase | 2,3-Dihydroxy-3-methylvalerate → H2O + 3MOP | cytosol | 4.2.1.9 | WP_065548232.1 or WP_065548044.1 or WP_065548957.1 or WP_065550079.1 or WP_057571760.1 | -
rxn00735_c0: (2R,3S)-3-methylmalate:NAD+ oxidoreductase | NADH + CO2 + 2-Oxobutyrate ⇌ D-erythro-3-Methylmalate + NAD | cytosol | 1.1.1.85 | WP_065550078.1 | -
rxn03068_c0: (R)-2,3-Dihydroxy-3-methylbutanoate:NADP+ oxidoreductase (isomerizing) | NADP + 2,3-Dihydroxy-isovalerate ⇌ 2-Oxo-3-hydroxyisovalerate + NADPH + H+ | cytosol | 1.1.1.86 | WP_022202052.1 | -
rxn08043_c0: pyruvate:2-oxobutanoate acetaldehydetransferase (decarboxylating) | Pyruvate + H+ + 2-Oxobutyrate → 2-Aceto-2-hydroxybutanoate + CO2 | cytosol | 2.2.1.6 | WP_065550080.1 or WP_002569358.1 | -